One subsystem of Roseibium_suaedae (AuReMe/HoloInteract), a genome-scale metabolic model of Roseibium suaedae: 6 reactions and 6 genes.

reaction | equation | compartment | EC | gene rule | PMID
phosphopyruvate hydratase | 2-phospho-D-glycerate <-> phosphoenolpyruvate + H2O | cytosol | - | BUA94_RS14035 | -
pyruvate kinase | H+ + phosphoenolpyruvate + ADP -> pyruvate + ATP | cytosol | - | BUA94_RS13200 | -
type I glyceraldehyde-3-phosphate dehydrogenase | D-glyceraldehyde 3-phosphate + phosphate + NAD+ <-> H+ + 3-phospho-D-glyceroyl phosphate + NADH | cytosol | - | BUA94_RS13015 | -
phosphoglycerate kinase | 3-phospho-D-glycerate + ATP <-> 3-phospho-D-glyceroyl phosphate + ADP | cytosol | - | BUA94_RS13025 | -
glucose-6-phosphate dehydrogenase | D-glucopyranose 6-phosphate + NADP+ -> 6-phospho D-glucono-1,5-lactone + NADPH + H+ | cytosol | - | BUA94_RS09915 | -
2,3-bisphosphoglycerate-dependent phosphoglycerate mutase | 2-phospho-D-glycerate <-> 3-phospho-D-glycerate | cytosol | - | BUA94_RS00670 | -

Subsystem: Entner-Doudoroff pathway I